Pathway: Microbial metabolism in diverse environments - Pseudolysobacter antarcticus (part 2 of 2)
KEGG pathway xbc01120
Organism: Pseudolysobacter antarcticus (Prokaryotes > Bacteria > other Gammaproteobacteria > Pseudolysobacter)
Genes are placed on KEGG's reference pathway by orthology. The organism may not use every step.
Only part of this genome's gene assignments is listed here.

Further reactions
4-Aminobutanoate <=> Succinate semialdehyde. 4-Aminobutanoate + 2-Oxoglutarate <=> Succinate semialdehyde + L-Glutamate (R01648, EC 2.6.1.19). Catalysed by 4-aminobutyrate aminotransferase / (S)-3-amino-2-methylpropionate transaminase / 5-aminovalerate transaminase: ELE36_05640.
L-Glutamate <=> L-Glutamyl-tRNA(Glu). tRNA(Glu) + L-Glutamate + ATP <=> L-Glutamyl-tRNA(Glu) + Diphosphate + AMP (R05578, EC 6.1.1.17). Catalysed by glutamyl-tRNA synthetase: ELE36_12185.
L-Glutamyl-tRNA(Glu) <=> (S)-4-Amino-5-oxopentanoate. L-Glutamyl-tRNA(Glu) + NADPH + H+ <=> (S)-4-Amino-5-oxopentanoate + tRNA(Glu) + NADP+ (R04109, EC 1.2.1.70). Catalysed by glutamyl-tRNA reductase: ELE36_15195.
(S)-4-Amino-5-oxopentanoate <=> 5-Aminolevulinate. 5-Aminolevulinate <=> (S)-4-Amino-5-oxopentanoate (R02272, EC 5.4.3.8). Catalysed by glutamate-1-semialdehyde 2,1-aminomutase: hemL (ELE36_01975).
5-Aminolevulinate <=> Porphobilinogen. 2 5-Aminolevulinate <=> Porphobilinogen + 2 H2O (R00036, EC 4.2.1.24). Catalysed by porphobilinogen synthase: hemB (ELE36_19345).
Porphobilinogen <=> Hydroxymethylbilane. 4 Porphobilinogen + H2O <=> Hydroxymethylbilane + 4 Ammonia (R00084, EC 2.5.1.61). Catalysed by hydroxymethylbilane synthase: ELE36_18165.
Hydroxymethylbilane <=> Uroporphyrinogen III. Hydroxymethylbilane <=> Uroporphyrinogen III + H2O (R03165, EC 4.2.1.75). Catalysed by uroporphyrinogen-III synthase: ELE36_01045.
Uroporphyrinogen III <=> Precorrin 2. 2 S-Adenosyl-L-methionine + Uroporphyrinogen III <=> 2 S-Adenosyl-L-homocysteine + Precorrin 2 (R03194, EC 2.1.1.107). Catalysed by uroporphyrin-III C-methyltransferase / precorrin-2 dehydrogenase / sirohydrochlorin ferrochelatase: cobA (ELE36_06360); uroporphyrin-III C-methyltransferase: ELE36_01050.
Precorrin 2 <=> Sirohydrochlorin. Precorrin 2 + NAD+ <=> Sirohydrochlorin + NADH + H+ (R03947, EC 1.3.1.76). Catalysed by uroporphyrin-III C-methyltransferase / precorrin-2 dehydrogenase / sirohydrochlorin ferrochelatase: cobA.
Isocitrate <=> Glyoxylate. Isocitrate <=> Succinate + Glyoxylate (R00479, EC 4.1.3.1). Catalysed by isocitrate/methylisocitrate lyase: aceA.
Isocitrate <=> 2-Oxoglutarate. Isocitrate + NAD+ <=> 2-Oxoglutarate + CO2 + NADH + H+ (R00709, EC 1.1.1.41). Catalysed by isocitrate dehydrogenase (NAD+): ELE36_11505.
3-Phospho-D-glycerate <=> 3-Phosphonooxypyruvate. 3-Phospho-D-glycerate + NAD+ <=> 3-Phosphonooxypyruvate + NADH + H+ (R01513, EC 1.1.1.95). Catalysed by D-3-phosphoglycerate dehydrogenase / 2-oxoglutarate reductase: ELE36_08195.
D-Fructose 6-phosphate <=> D-Erythrose 4-phosphate. D-Fructose 6-phosphate + Orthophosphate <=> Acetyl phosphate + D-Erythrose 4-phosphate + H2O (R00761, EC 4.1.2.22). Catalysed by xylulose-5-phosphate/fructose-6-phosphate phosphoketolase: ELE36_10310, ELE36_12820.
D-Fructose 6-phosphate <=> D-Fructose 1,6-bisphosphate. Diphosphate + D-Fructose 6-phosphate <=> Orthophosphate + D-Fructose 1,6-bisphosphate (R00764, EC 2.7.1.90). Catalysed by ATP-dependent phosphofructokinase / diphosphate-dependent phosphofructokinase: ELE36_01910.
D-Ribose 5-phosphate <=> 5-Phospho-alpha-D-ribose 1-diphosphate. ATP + D-Ribose 5-phosphate <=> AMP + 5-Phospho-alpha-D-ribose 1-diphosphate (R01049, EC 2.7.6.1). Catalysed by ribose-phosphate pyrophosphokinase: ELE36_15165.
Hydrogen sulfide + O-Acetyl-L-serine <=> Acetate + L-Cysteine. O-Acetyl-L-serine + Hydrogen sulfide <=> L-Cysteine + Acetate (R00897, EC 2.5.1.47). Catalysed by cysteine synthase: cysK (ELE36_06355).
L-Serine <=> 5,10-Methylenetetrahydromethanopterin. L-Serine + 5,6,7,8-Tetrahydromethanopterin <=> 5,10-Methylenetetrahydromethanopterin + Glycine + H2O (R09099, EC 2.1.2.1). Catalysed by glycine hydroxymethyltransferase: ELE36_03560.
2-Phospho-D-glycerate <=> 3-Phospho-D-glycerate (R01518, EC 5.4.2.12). Catalysed by 2,3-bisphosphoglycerate-independent phosphoglycerate mutase: ELE36_18585.
alpha-D-Glucose 6-phosphate <=> beta-D-Fructose 6-phosphate (R02740, EC 5.3.1.9). Catalysed by glucose-6-phosphate isomerase: ELE36_13435.
Homogentisate <=> 4-Maleylacetoacetate. Homogentisate + Oxygen <=> 4-Maleylacetoacetate (R02519, EC 1.13.11.5). Catalysed by homogentisate 1,2-dioxygenase: ELE36_16700.
4-Maleylacetoacetate <=> 4-Fumarylacetoacetate (R03181, EC 5.2.1.2). Catalysed by maleylacetoacetate isomerase: maiA (ELE36_16685).
3-Fumarylpyruvate <=> Fumarate + Pyruvate. 3-Fumarylpyruvate + H2O <=> Fumarate + Pyruvate (R01085, EC 3.7.1.20). Catalysed by fumarylpyruvate hydrolase: ELE36_17220.
Formate <=> CO2. Formate + NAD+ <=> H+ + CO2 + NADH (R00519, EC 1.17.1.9). Catalysed by formate dehydrogenase major subunit: ELE36_09620; formate dehydrogenase iron-sulfur subunit: ELE36_09615; formate dehydrogenase subunit delta: ELE36_09630; formate dehydrogenase subunit gamma: ELE36_09610.
S-(Hydroxymethyl)glutathione <=> S-Formylglutathione. S-(Hydroxymethyl)glutathione + NAD+ <=> S-Formylglutathione + NADH + H+ (R06983, EC 1.1.1.284). Catalysed by S-(hydroxymethyl)glutathione dehydrogenase / alcohol dehydrogenase: ELE36_15215.
S-Formylglutathione <=> Formate. S-Formylglutathione + H2O <=> Formate + Glutathione (R00527, EC 3.1.2.12). Catalysed by S-formylglutathione hydrolase: fghA (ELE36_03420).
2-Dehydro-3-deoxy-D-gluconate <=> (4S)-4,6-Dihydroxy-2,5-dioxohexanoate. 2-Dehydro-3-deoxy-D-gluconate + NAD+ <=> (4S)-4,6-Dihydroxy-2,5-dioxohexanoate + NADH + H+ (R01542, EC 1.1.1.127). Catalysed by 2-dehydro-3-deoxy-D-gluconate 5-dehydrogenase: kduD (ELE36_02875).
L-Aspartate 4-semialdehyde <=> (2S,4S)-4-Hydroxy-2,3,4,5-tetrahydrodipicolinate. L-Aspartate 4-semialdehyde + Pyruvate <=> (2S,4S)-4-Hydroxy-2,3,4,5-tetrahydrodipicolinate + H2O (R10147, EC 4.3.3.7). Catalysed by 4-hydroxy-tetrahydrodipicolinate synthase: ELE36_11475.
Pimeloyl-CoA <=> 6-Carboxyhex-2-enoyl-CoA. Pimeloyl-CoA + NAD+ <=> 6-Carboxyhex-2-enoyl-CoA + NADH + H+ (R05311, EC 1.3.1.62). Catalysed by pimeloyl-CoA dehydrogenase large subunit: ELE36_19595; pimeloyl-CoA dehydrogenase small subunit: ELE36_19600.
3-Hydroxypimeloyl-CoA <=> 3-Oxopimeloyl-CoA. 3-Hydroxypimeloyl-CoA + NAD+ <=> 3-Oxopimeloyl-CoA + NADH + H+ (R05305, EC 1.1.1.35). Catalysed by 3-hydroxyacyl-CoA dehydrogenase / enoyl-CoA hydratase / 3-hydroxybutyryl-CoA epimerase: ELE36_09280; 3-hydroxyacyl-CoA dehydrogenase: ELE36_09865, ELE36_19580.
3-Oxopimeloyl-CoA <=> Glutaryl-CoA. 3-Oxopimeloyl-CoA + CoA <=> Glutaryl-CoA + Acetyl-CoA (R05586, EC 2.3.1.16). Catalysed by acetyl-CoA acyltransferase: ELE36_09860.
Xanthine <=> Urate. Xanthine + NAD+ + H2O <=> Urate + NADH + H+ (R02103, EC 1.17.1.4). Catalysed by xanthine dehydrogenase small subunit: xdhA (ELE36_08725); xanthine dehydrogenase large subunit: xdhB (ELE36_08720).
5-Hydroxyisourate <=> 5-Hydroxy-2-oxo-4-ureido-2,5-dihydro-1H-imidazole-5-carboxylate. 5-Hydroxyisourate + H2O <=> 5-Hydroxy-2-oxo-4-ureido-2,5-dihydro-1H-imidazole-5-carboxylate (R06601, EC 3.5.2.17). Catalysed by 5-hydroxyisourate hydrolase: uraH (ELE36_08730).
(S)-Allantoin <=> Allantoate. (S)-Allantoin + H2O <=> Allantoate (R02425, EC 3.5.2.5). Catalysed by allantoinase: puuE (ELE36_08710).
Urea <=> HCO3- + Ammonia. Urea + 2 H2O <=> HCO3- + 2 Ammonia (R13420, EC 3.5.1.5). Catalysed by urease subunit alpha: ureC (ELE36_10105); urease subunit beta: ELE36_10110; urease subunit gamma: ureA (ELE36_10115).
Ammonia <=> L-Glutamine. ATP + L-Glutamate + Ammonia <=> ADP + Orthophosphate + L-Glutamine (R00253, EC 6.3.1.2). Catalysed by glutamine synthetase: glnA (ELE36_01110), glnA (ELE36_01130).
Acrylic acid <=> Acrylamide. Acrylic acid + Ammonia <=> Acrylamide + H2O (R05551, EC 3.5.1.4). Catalysed by amidase: ELE36_15455.
3'-Phosphoadenylyl sulfate <=> Adenylyl sulfate. 3'-Phosphoadenylyl sulfate + H2O <=> Adenylyl sulfate + Orthophosphate (R00508, EC 3.1.3.7). Catalysed by 3'(2'), 5'-bisphosphate nucleotidase: cysQ (ELE36_15905).
Sulfite <=> Sulfate. Sulfite + Quinone + H2O <=> Sulfate + Hydroquinone (R11487, EC 1.8.5.6). Catalysed by sulfite dehydrogenase (quinone) subunit SoeA: ELE36_18145.
O-Succinyl-L-homoserine + Hydrogen sulfide <=> L-Homocysteine + Succinate (R01288, EC 2.5.1.48). Catalysed by cystathionine gamma-synthase: ELE36_01950, metB (ELE36_15505).
Methanethiol <=> Dimethyl sulfide. S-Adenosyl-L-methionine + Methanethiol <=> S-Adenosyl-L-homocysteine + Dimethyl sulfide (R11546, EC 2.1.1.334). Catalysed by methanethiol S-methyltransferase: ELE36_12935.
Thiosulfate <=> Sulfite. Thiosulfate + Cyanide ion <=> Sulfite + Thiocyanate (R01931, EC 2.8.1.1). Catalysed by thiosulfate/3-mercaptopyruvate sulfurtransferase: ELE36_11380, ELE36_12385.
D-Glucose 1-phosphate <=> UDP-glucose. UTP + D-Glucose 1-phosphate <=> Diphosphate + UDP-glucose (R00289, EC 2.7.7.9). Catalysed by UTP--glucose-1-phosphate uridylyltransferase: galU (ELE36_08250).
UDP-glucose <=> UDP-glucuronate. UDP-glucose + H2O + 2 NAD+ <=> UDP-glucuronate + 2 NADH + 2 H+ (R00286, EC 1.1.1.22). Catalysed by UDPglucose 6-dehydrogenase: ELE36_07970.
Ethanol <=> Acetaldehyde. Ethanol + NADP+ <=> Acetaldehyde + NADPH + H+ (R00746, EC 1.1.1.2). Catalysed by alcohol dehydrogenase (NADP+): ELE36_00295, ELE36_12600.
Ethanol <=> Acetaldehyde. Ethanol + NAD+ <=> Acetaldehyde + NADH + H+ (R00754, EC 1.1.1.1). Catalysed by S-(hydroxymethyl)glutathione dehydrogenase / alcohol dehydrogenase: ELE36_15215.
D-Fructose 1-phosphate <=> Glycerone phosphate. D-Fructose 1-phosphate <=> Glycerone phosphate + D-Glyceraldehyde (R02568, EC 4.1.2.13). Catalysed by fructose-bisphosphate aldolase, class I: ELE36_17275.
beta-D-Glucose <=> beta-D-Glucose 6-phosphate. ATP + beta-D-Glucose <=> ADP + beta-D-Glucose 6-phosphate (R01600, EC 2.7.1.2). Catalysed by glucokinase: glk (ELE36_04820), glk (ELE36_12170).
alpha-D-Glucose <=> alpha-D-Glucose 6-phosphate. ATP + alpha-D-Glucose <=> ADP + alpha-D-Glucose 6-phosphate (R01786, EC 2.7.1.2). Catalysed by glucokinase: glk.
D-Glucose 1-phosphate <=> alpha-D-Glucose 6-phosphate (R00959, EC 5.4.2.2). Catalysed by phosphoglucomutase: ELE36_13440; phosphomannomutase / phosphoglucomutase: ELE36_01420.
Benzoyl phosphate <=> Benzoate. Benzoyl phosphate + H2O <=> Benzoate + Orthophosphate (R01421, EC 3.6.1.7). Catalysed by acylphosphatase: ELE36_15240.
D-Glucuronate <=> D-Fructuronate (R01482, EC 5.3.1.12). Catalysed by glucuronate isomerase: uxaC.
Pyridoxine <=> Pyridoxal. Pyridoxine + NADP+ <=> Pyridoxal + NADPH + H+ (R01708, EC 1.1.1.65). Catalysed by pyridoxine 4-dehydrogenase: ELE36_19145.
Pyridoxamine <=> Pyridoxal. Pyridoxamine + H2O + Oxygen <=> Pyridoxal + Ammonia + Hydrogen peroxide (R01710, EC 1.4.3.5). Catalysed by pyridoxamine 5'-phosphate oxidase: pdxH (ELE36_16105).
Pyridoxine <=> Pyridoxal. Pyridoxine + Oxygen <=> Pyridoxal + Hydrogen peroxide (R01711, EC 1.4.3.5). Catalysed by pyridoxamine 5'-phosphate oxidase: pdxH.
L-Homoserine <=> O-Phospho-L-homoserine. ATP + L-Homoserine <=> ADP + O-Phospho-L-homoserine (R01771, EC 2.7.1.39). Catalysed by homoserine kinase: ELE36_13330.
O-Phospho-L-homoserine <=> L-Threonine. O-Phospho-L-homoserine + H2O <=> L-Threonine + Orthophosphate (R01466, EC 4.2.3.1). Catalysed by threonine synthase: ELE36_10965, ELE36_13335.
L-Threonine <=> Glycine. L-Threonine <=> Glycine + Acetaldehyde (R00751, EC 4.1.2.48). Catalysed by threonine aldolase: ELE36_07655.
L-Homoserine <=> L-Aspartate 4-semialdehyde. L-Homoserine + NAD+ <=> L-Aspartate 4-semialdehyde + NADH + H+ (R01773, EC 1.1.1.3). Catalysed by bifunctional aspartokinase / homoserine dehydrogenase 1: thrA.
L-Homoserine <=> L-Aspartate 4-semialdehyde. L-Homoserine + NADP+ <=> L-Aspartate 4-semialdehyde + NADPH + H+ (R01775, EC 1.1.1.3). Catalysed by bifunctional aspartokinase / homoserine dehydrogenase 1: thrA.
L-Homoserine <=> O-Succinyl-L-homoserine. Succinyl-CoA + L-Homoserine <=> CoA + O-Succinyl-L-homoserine (R01777, EC 2.3.1.46). Catalysed by homoserine O-acetyltransferase/O-succinyltransferase: ELE36_06585, ELE36_12705, ELE36_15510.
Pectin <=> Pectate. Pectin + n H2O <=> n Methanol + Pectate (R02362, EC 3.1.1.11). Catalysed by pectinesterase: ELE36_02930.
D-Mannonate <=> D-Fructuronate. D-Mannonate + NAD+ <=> D-Fructuronate + NADH + H+ (R02454, EC 1.1.1.57). Catalysed by fructuronate reductase: ELE36_02900.
N-Succinyl-LL-2,6-diaminoheptanedioate <=> LL-2,6-Diaminoheptanedioate. N-Succinyl-LL-2,6-diaminoheptanedioate + H2O <=> Succinate + LL-2,6-Diaminoheptanedioate (R02734, EC 3.5.1.18). Catalysed by succinyl-diaminopimelate desuccinylase: dapE (ELE36_14495).
LL-2,6-Diaminoheptanedioate <=> meso-2,6-Diaminoheptanedioate (R02735, EC 5.1.1.7). Catalysed by diaminopimelate epimerase: ELE36_18730.
meso-2,6-Diaminoheptanedioate <=> L-Lysine. meso-2,6-Diaminoheptanedioate <=> L-Lysine + CO2 (R00451, EC 4.1.1.20). Catalysed by bifunctional diaminopimelate decarboxylase / aspartate kinase: ELE36_04530.
2-Carboxy-2,5-dihydro-5-oxofuran-2-acetate <=> 2-Oxo-2,3-dihydrofuran-5-acetate. 2-Carboxy-2,5-dihydro-5-oxofuran-2-acetate <=> 2-Oxo-2,3-dihydrofuran-5-acetate + CO2 (R03470, EC 4.1.1.44). Catalysed by 4-carboxymuconolactone decarboxylase: ELE36_00315.
3-Hydroxy-3-(4-methylpent-3-en-1-yl)glutaryl-CoA <=> 7-Methyl-3-oxo-6-octenoyl-CoA. 3-Hydroxy-3-(4-methylpent-3-en-1-yl)glutaryl-CoA <=> 7-Methyl-3-oxo-6-octenoyl-CoA + Acetate (R08090, EC 4.1.3.4). Catalysed by hydroxymethylglutaryl-CoA lyase: ELE36_07495.
7-Methyl-3-oxo-6-octenoyl-CoA <=> 5-Methylhex-4-enoyl-CoA + Acetyl-CoA. 7-Methyl-3-oxo-6-octenoyl-CoA + CoA <=> 5-Methylhex-4-enoyl-CoA + Acetyl-CoA (R08091, EC 2.3.1.16). Catalysed by acetyl-CoA acyltransferase: ELE36_09860.
(2E)-5-Methylhexa-2,4-dienoyl-CoA <=> 3-Hydroxy-5-methylhex-4-enoyl-CoA. (2E)-5-Methylhexa-2,4-dienoyl-CoA + H2O <=> 3-Hydroxy-5-methylhex-4-enoyl-CoA (R08093, EC 4.2.1.17). Catalysed by 3-hydroxyacyl-CoA dehydrogenase / enoyl-CoA hydratase / 3-hydroxybutyryl-CoA epimerase: ELE36_09280.
3-Hydroxy-5-methylhex-4-enoyl-CoA <=> 5-Methyl-3-oxo-4-hexenoyl-CoA. 3-Hydroxy-5-methylhex-4-enoyl-CoA + NAD+ <=> 5-Methyl-3-oxo-4-hexenoyl-CoA + NADH + H+ (R08094, EC 1.1.1.35). Catalysed by 3-hydroxyacyl-CoA dehydrogenase / enoyl-CoA hydratase / 3-hydroxybutyryl-CoA epimerase: ELE36_09280.
5-Methyl-3-oxo-4-hexenoyl-CoA <=> 3-Methylcrotonyl-CoA. 5-Methyl-3-oxo-4-hexenoyl-CoA + CoA <=> 3-Methylcrotonyl-CoA + Acetyl-CoA (R08095, EC 2.3.1.16). Catalysed by acetyl-CoA acyltransferase: ELE36_09860.
O-Phospho-L-serine <=> 3-Phosphonooxypyruvate. O-Phospho-L-serine + 2-Oxoglutarate <=> 3-Phosphonooxypyruvate + L-Glutamate (R04173, EC 2.6.1.52). Catalysed by phosphoserine aminotransferase: serC (ELE36_08190).
2,3,4,5-Tetrahydrodipicolinate <=> (2S,4S)-4-Hydroxy-2,3,4,5-tetrahydrodipicolinate. 2,3,4,5-Tetrahydrodipicolinate + NAD+ + H2O <=> (2S,4S)-4-Hydroxy-2,3,4,5-tetrahydrodipicolinate + NADH + H+ (R04198, EC 1.17.1.8). Catalysed by 4-hydroxy-tetrahydrodipicolinate reductase: ELE36_09090.
2,3,4,5-Tetrahydrodipicolinate <=> (2S,4S)-4-Hydroxy-2,3,4,5-tetrahydrodipicolinate. 2,3,4,5-Tetrahydrodipicolinate + NADP+ + H2O <=> (2S,4S)-4-Hydroxy-2,3,4,5-tetrahydrodipicolinate + NADPH + H+ (R04199, EC 1.17.1.8). Catalysed by 4-hydroxy-tetrahydrodipicolinate reductase: ELE36_09090.
Protoanemonin <=> cis-Acetylacrylate. Protoanemonin + H2O <=> cis-Acetylacrylate (R05510, EC 3.1.1.45). Catalysed by carboxymethylenebutenolidase: ELE36_14105.
2,3,4,5-Tetrahydrodipicolinate <=> N-Succinyl-2-L-amino-6-oxoheptanedioate. Succinyl-CoA + 2,3,4,5-Tetrahydrodipicolinate + H2O <=> CoA + N-Succinyl-2-L-amino-6-oxoheptanedioate (R04365, EC 2.3.1.117). Catalysed by 2,3,4,5-tetrahydropyridine-2,6-dicarboxylate N-succinyltransferase: dapD (ELE36_14505).
N-Succinyl-LL-2,6-diaminoheptanedioate <=> N-Succinyl-2-L-amino-6-oxoheptanedioate. N-Succinyl-LL-2,6-diaminoheptanedioate + 2-Oxoglutarate <=> N-Succinyl-2-L-amino-6-oxoheptanedioate + L-Glutamate (R04475, EC 2.6.1.17). Catalysed by acetylornithine/N-succinyldiaminopimelate aminotransferase: ELE36_01955.
cis-4-Carboxymethylenebut-2-en-4-olide <=> 2-Maleylacetate. cis-4-Carboxymethylenebut-2-en-4-olide + H2O <=> 2-Maleylacetate (R03893, EC 3.1.1.45). Catalysed by carboxymethylenebutenolidase: ELE36_14105.
trans-3-Chloro-2-propene-1-ol <=> trans-3-Chloroallyl aldehyde. trans-3-Chloro-2-propene-1-ol + NAD+ <=> trans-3-Chloroallyl aldehyde + NADH + H+ (R05233, EC 1.1.1.1). Catalysed by S-(hydroxymethyl)glutathione dehydrogenase / alcohol dehydrogenase: ELE36_15215.
cis-3-Chloro-2-propene-1-ol <=> cis-3-Chloroallyl aldehyde. cis-3-Chloro-2-propene-1-ol + NAD+ <=> cis-3-Chloroallyl aldehyde + NADH + H+ (R05234, EC 1.1.1.1). Catalysed by S-(hydroxymethyl)glutathione dehydrogenase / alcohol dehydrogenase: ELE36_15215.
Hydroxylaminobenzene <=> 2-Aminophenol. 2-Aminophenol <=> Hydroxylaminobenzene (R05383, EC 5.4.4.1). Catalysed by (hydroxyamino)benzene mutase: ELE36_18560.
Benzoylacetyl-CoA <=> Benzoyl-CoA. Benzoylacetyl-CoA + CoA <=> Benzoyl-CoA + Acetyl-CoA (R05506, EC 2.3.1.16). Catalysed by acetyl-CoA acyltransferase: ELE36_09860.
cis-2-Chloro-4-carboxymethylenebut-2-en-1,4-olide <=> 2-Chloromaleylacetate. cis-2-Chloro-4-carboxymethylenebut-2-en-1,4-olide + H2O <=> 2-Chloromaleylacetate (R05511, EC 3.1.1.45). Catalysed by carboxymethylenebutenolidase: ELE36_14105.
trans-4-Carboxymethylenebut-2-en-4-olide <=> 2-Maleylacetate. trans-4-Carboxymethylenebut-2-en-4-olide + H2O <=> 2-Maleylacetate (R06838, EC 3.1.1.45). Catalysed by carboxymethylenebutenolidase: ELE36_14105.
2,5-Dichloro-carboxymethylenebut-2-en-4-olide <=> 2,5-Dichloro-4-oxohex-2-enedioate. 2,5-Dichloro-carboxymethylenebut-2-en-4-olide + H2O <=> 2,5-Dichloro-4-oxohex-2-enedioate (R06835, EC 3.1.1.45). Catalysed by carboxymethylenebutenolidase: ELE36_14105.
1-Hydroxymethylnaphthalene <=> 1-Naphthaldehyde. 1-Hydroxymethylnaphthalene + NAD+ <=> 1-Naphthaldehyde + NADH + H+ (R06917, EC 1.1.1.1). Catalysed by S-(hydroxymethyl)glutathione dehydrogenase / alcohol dehydrogenase: ELE36_15215.
(2-Naphthyl)methanol <=> 2-Naphthaldehyde. (2-Naphthyl)methanol + NAD+ <=> 2-Naphthaldehyde + NADH + H+ (R06927, EC 1.1.1.1). Catalysed by S-(hydroxymethyl)glutathione dehydrogenase / alcohol dehydrogenase: ELE36_15215.
2-Phenylacetamide <=> Phenylacetic acid. 2-Phenylacetamide + H2O <=> Phenylacetic acid + Ammonia (R02540, EC 3.5.1.4). Catalysed by amidase: ELE36_15455.
Benzamide <=> Benzoate. Benzamide + H2O <=> Benzoate + Ammonia (R05590, EC 3.5.1.4). Catalysed by amidase: ELE36_15455.
Trinitrotoluene <=> 4-Hydroxylamino-2,6-dinitrotoluene. Trinitrotoluene + 2 NADPH + 2 H+ <=> 4-Hydroxylamino-2,6-dinitrotoluene + 2 NADP+ + H2O (R08014, EC 1.-.-.-). Catalysed by N-ethylmaleimide reductase: ELE36_00550.
2,4-Diamino-6-nitrotoluene <=> 2,4-Diamino-6-hydroxylaminotoluene (R08034, EC 1.12.99.6). Catalysed by uptake hydrogenase small subunit: ELE36_18095; uptake hydrogenase large subunit: ELE36_18100.
Trinitrotoluene <=> 4-Hydroxylamino-2,6-dinitrotoluene. Trinitrotoluene + 2 NADH + 2 H+ <=> 4-Hydroxylamino-2,6-dinitrotoluene + 2 NAD+ + H2O (R08017, EC 1.-.-.-). Catalysed by N-ethylmaleimide reductase: ELE36_00550.
Trinitrotoluene <=> 2-Hydroxylamino-4,6-dinitrotoluene. Trinitrotoluene + 2 NADH + 2 H+ <=> 2-Hydroxylamino-4,6-dinitrotoluene + 2 NAD+ + H2O (R08042, EC 1.-.-.-). Catalysed by N-ethylmaleimide reductase: ELE36_00550.
5-Fluoromuconolactone <=> 2-Maleylacetate. 5-Fluoromuconolactone + H2O <=> 2-Maleylacetate + Hydrofluoric acid (R08120, EC 3.1.1.45). Catalysed by carboxymethylenebutenolidase: ELE36_14105.
4-Fluoromuconolactone <=> 2-Maleylacetate. 4-Fluoromuconolactone + H2O <=> 2-Maleylacetate + Hydrofluoric acid (R08121, EC 3.1.1.45). Catalysed by carboxymethylenebutenolidase: ELE36_14105.
2,3,5-Trichlorodienelactone <=> 2,3,5-Trichloromaleylacetate. 2,3,5-Trichlorodienelactone + H2O <=> 2,3,5-Trichloromaleylacetate (R09136, EC 3.1.1.45). Catalysed by carboxymethylenebutenolidase: ELE36_14105.
3-Chloro-2-methyldienelactone <=> 3-Chloro-2-methylmaleylacetate. 3-Chloro-2-methyldienelactone + H2O <=> 3-Chloro-2-methylmaleylacetate (R09220, EC 3.1.1.45). Catalysed by carboxymethylenebutenolidase: ELE36_14105.
2-Chloro-5-methyl-cis-dienelactone <=> 2-Chloro-5-methylmaleylacetate. 2-Chloro-5-methyl-cis-dienelactone + H2O <=> 2-Chloro-5-methylmaleylacetate (R09222, EC 3.1.1.45). Catalysed by carboxymethylenebutenolidase: ELE36_14105.
3,24-Dioxocholest-4-en-26-oyl-CoA <=> 3-Oxochol-4-en-24-oyl-CoA. 3,24-Dioxocholest-4-en-26-oyl-CoA + CoA <=> 3-Oxochol-4-en-24-oyl-CoA + Propanoyl-CoA (R13467, EC 2.3.1.16). Catalysed by acetyl-CoA acyltransferase: ELE36_09860.
3,22-Dioxochol-4-en-24-oyl-CoA <=> 3-Oxopregnene-20-carboxyl-CoA. 3,22-Dioxochol-4-en-24-oyl-CoA + CoA <=> 3-Oxopregnene-20-carboxyl-CoA + Acetyl-CoA (R13471, EC 2.3.1.16). Catalysed by acetyl-CoA acyltransferase: ELE36_09860.
3-[(3aS,4S,5R,7aS)-5-Hydroxy-7a-methyl-1-oxooctahydro-1H-inden-4-yl]-3-oxopropanoyl-CoA <=> (3aS,4S,5R,7aS)-5-Hydroxy-7a-methyl-1-oxooctahydro-1H-indene-4-carboxyl-CoA + Acetyl-CoA. 3-[(3aS,4S,5R,7aS)-5-Hydroxy-7a-methyl-1-oxooctahydro-1H-inden-4-yl]-3-oxopropanoyl-CoA + CoA <=> (3aS,4S,5R,7aS)-5-Hydroxy-7a-methyl-1-oxooctahydro-1H-indene-4-carboxyl-CoA + Acetyl-CoA (R13479, EC 2.3.1.16). Catalysed by acetyl-CoA acyltransferase: ELE36_09860.
9-Carboxy-6-methyl-3,7-dioxononanoyl-CoA <=> 7-Carboxy-4-methyl-5-oxoheptanoyl-CoA. 9-Carboxy-6-methyl-3,7-dioxononanoyl-CoA + CoA <=> 7-Carboxy-4-methyl-5-oxoheptanoyl-CoA + Acetyl-CoA (R13483, EC 2.3.1.16). Catalysed by acetyl-CoA acyltransferase: ELE36_09860.

Other genes on the map
ELE36_02880: 5-dehydro-4-deoxy-D-glucuronate isomerase [K01815; EC 5.3.1.17]

Modules complete in this genome
Pentose phosphate pathway (Pentose phosphate cycle) (M00004)
Pentose phosphate pathway, oxidative phase, glucose-6P => ribulose-5P (M00006)
Pentose phosphate pathway, non-oxidative phase, fructose-6P => ribose-5P (M00007)
Entner-Doudoroff pathway, glucose-6P => glyceraldehyde-3P + pyruvate (M00008)
Assimilatory sulfate reduction, sulfate => H2S (M00176)
CAM (Crassulacean acid metabolism), dark (M00168)
Methylcitrate cycle (M00982)
